SRR9221915.asm1 (Gibbons-Lab/2021_microbiome_course_data): Vitamin B12 and protoheme metabolism
Organism: an organism or community that the file does not name
3 reactions and 3 genes.
The model file names no subsystems; reactions are grouped by the subsystem or pathway that their identifiers have in BiGG, VMH, KEGG or MetaCyc, so a group may be only a fragment of its pathway.

- Adenosyl cobinamide + GTP <-> Adenosyl cobinamide phosphate + GDP + H+ in the cytosol. GDOCBIK, encoded by k141_54_552.
- S-Adenosyl-L-methionine + 7 H+ + Uroporphyrinogen III -> S-Adenosyl-L-homocysteine + Precorrin-1 in the cytosol. SAMU3, encoded by k141_47_70 or k141_47_73.
- S-Adenosyl-L-methionine + Precorrin-1 -> S-Adenosyl-L-homocysteine + Dihydrosirohydrochlorin + 8 H+ in the cytosol. ALMPC, encoded by k141_47_73.